Organism: Bos taurus
Category: Metabolite Pathway / Metabolic
Propagated by homology from SMP0040732

## Description
A triglyceride (TG, triacylglycerol, TAG, or triacylglyceride) is an ester derived from glycerol and three fatty acids. Triglycerides are the main constituents of body fat in humans and other animals, as well as vegetable fat. They are also present in the blood to enable the bidirectional transference of adipose fat and blood glucose from the liver, and are a major component of human skin oils. (Wikipedia) De novo biosynthesis of triglycerides is also known as the phosphatidic acid pathway, and it is mainly associated with the liver and adipose tissue. All membrane-localized enzymes are coloured dark green in the image. First, dihydroxyacetone phosphate (or glycerone phosphate) from glycolysis is used by the cytosolic enzyme glycerol-3-phosphate dehydrogenase [NAD(+)] to synthesize sn-glycerol 3-phosphate. Second, the mitochondrial outer membrane enzyme glycerol-3-phosphate acyltransferase esterifies an acyl-group to the sn-1 position of sn-glycerol 3-phosphate to form 1-acyl-sn-glycerol 3-phosphate (lysophosphatidic acid or LPA). The next three steps are localized to the endoplasmic reticulum membrane. The enzyme 1-acyl-sn-glycerol-3-phosphate acyltransferase converts LPA into phosphatidic acid (1,2-diacyl-sn-glycerol 3-phosphate) by esterifying an acyl-group to the sn-2 position of the glycerol backbone. Next, magnesium-dependent phosphatidate phosphatase catalyzes the conversion of phosphatidic acid into diacylglycerol. Last, the enzyme diacylglycerol O-acyltransferase synthesizes triacylglycerol from diacylglycerol and a fatty acyl-CoA.

## Proteins
Glycerol-3-phosphate dehydrogenase [NAD(+)], cytoplasmic (GPD1, Q5EA88)

## Metabolites
Coenzyme A; Decanoyl-CoA; DG(i-21:0/10:0/0:0); Dihydroxyacetone phosphate; Glycerol 3-phosphate; Hydrogen Ion; Isoheneicosanoyl-CoA; Isooctadecanoyl-CoA; LysoPA(i-21:0/0:0); NAD; NADH; PA(i-21:0/10:0); Phosphate; TG(i-21:0/10:0/i-18:0); Water

## Reactions among these elements
1. Dihydroxyacetone phosphate + NADH => Glycerol 3-phosphate + NAD; catalyst: Glycerol-3-phosphate dehydrogenase [NAD(+)], cytoplasmic (GPD1)
2. Isoheneicosanoyl-CoA + Glycerol 3-phosphate => Coenzyme A + LysoPA(i-21:0/0:0); catalyst: Glycerol-3-phosphate acyltransferase (GNPAT)
3. LysoPA(i-21:0/0:0) + Decanoyl-CoA => Coenzyme A + PA(i-21:0/10:0); catalyst: 1-Acyl-sn-glycerol-3-phosphate acyltransferase
4. PA(i-21:0/10:0) + Water => DG(i-21:0/10:0/0:0) + Phosphate; catalyst: Phosphatidate phosphatase
5. DG(i-21:0/10:0/0:0) + Isooctadecanoyl-CoA => TG(i-21:0/10:0/i-18:0) + Coenzyme A; catalyst: Diacylglycerol O-acyltransferase

## References
PMID 16305752, PMID 16276094, PMID 11860120, PMID 19393038, PMID 11827942, PMID 12077321

Pathway: De Novo Triacylglycerol Biosynthesis TG(i-21:0/10:0/i-18:0) (SMP0164402)